One subsystem of Model Exported from COBRA Toolbox (emilpaulitz/PCM), a genome-scale metabolic model of an organism or community that the file does not name: 4 reactions and 6 genes.

- UDP-Glucose ⇌ UDP-alpha-D-galactose in the chloroplast. UDPG epimerase (EC 5.1.3.2), no gene assigned.
- UDP-Glucose + alpha-D-Galactose 1-phosphate ⇌ UDP-alpha-D-galactose + 2 H+, proton + Glucose 1-phosphate in the chloroplast. UDP-glucose:alpha-D-galactose-1-phosphate uridylyltransferase (EC 2.7.7.12), no gene assigned. Evidence and GPR from Uniprot or BRENDA
- Uridine triphosphate + alpha-D-Galactose 1-phosphate ⇌ Diphosphate, Pyrophosphate + UDP-alpha-D-galactose + H+, proton in the chloroplast. UTP:alpha-D-galactose-1-phosphate uridylyltransferase (EC 2.7.7.10, 2.7.7.64), encoded by Potri.002G077400 or Potri.005G183200 or Potri.019G034400 or Potri.006G233200. Evidence and GPR from Uniprot or BRENDA
- Adenosine 5-triphosphate + H+, proton + alpha-D-Galactose ⇌ Adenosine 5-diphosphate + alpha-D-Galactose 1-phosphate in the chloroplast. ATP:alpha-D-galactose 1-phosphotransferase (EC 2.7.1.6), encoded by Potri.008G102800 or Potri.010G148100. Evidence and GPR from Uniprot or BRENDA

Subsystem: MetaCyc:stachyose degradation